AGORA2 Staphylococcus aureus subsp aureus Btn1260: Methionine and cysteine metabolism
Organism: Staphylococcus aureus subsp aureus Btn1260
19 reactions and 20 genes.

- 5 Methyltetrahydropteroyltri L glutamate + S-Adenosyl-L-homocysteine + proton <=> S-Adenosyl-L-methionine + Tetrahydropteroyltri L glutamate in the cytosol. Methyltransferase (EC 2.1.1.-), encoded by SDAG_RS18980. MetaNetX MNXR29256.
- S-Adenosyl-L-homocysteine + Water <=> Adenine + S-Ribosyl-L-homocysteine in the cytosol. S-adenosylhomocysteine nucleosidase reversible (EC 3.2.2.9), encoded by SDAG_RS12285 and SDAG_RS12285. MetaNetX MNXR579.
- S-Ribosyl-L-homocysteine => 4,5-dihydroxy-2,3-pentanedione + L-homocysteine in the cytosol. S-ribosylhomocysteine cleavage enzyme (EC 4.4.1.21), encoded by SDAG_RS14755. MetaNetX MNXR4623.
- L-homocysteine + L-serine => L-cystathionine + Water in the cytosol. Cystathionine Beta-Synthase (EC 4.2.1.22), encoded by 585148.3.1975_8.peg or 585148.3.38_5.peg. Rhea 10115; KEGG R01290; MetaNetX MNXR97019.
- L-cystathionine + Water => 2-Oxobutanoate + L-cysteine + Ammonium in the cytosol. Cystathionine G-Lyase (EC 4.4.1.1), encoded by SDAG_RS19425. Rhea 14008; KEGG R01001; MetaNetX MNXR97012.
- Water + O-Succinyl-L-homoserine <=> 2-Oxobutanoate + proton + Ammonium + Succinate in the cytosol. O-succinylhomoserine lyase (elimination), reversible (EC 4.2.99.9), encoded by SDAG_RS18995. MetaNetX MNXR84197.
- L-cysteine + O-Succinyl-L-homoserine <=> L-cystathionine + proton + Succinate in the cytosol. O-succinylhomoserine lyase reversible (EC 4.2.99.9), encoded by SDAG_RS18995. MetaNetX MNXR15065.
- L-cystathionine + Water => L-homocysteine + Ammonium + Pyruvate in the cytosol. cystathionine b-lyase (EC 4.4.1.8), encoded by SDAG_RS18990. MetaNetX MNXR93712.
- 5-Methyltetrahydrofolate + L-homocysteine => proton + L-methionine + 5,6,7,8-Tetrahydrofolate in the cytosol. Methionine Synthase (EC 2.1.1.13), no gene assigned. Rhea 11175; KEGG R00946; MetaNetX MNXR101481.
- ATP + Water + L-methionine => S-Adenosyl-L-methionine + hydrogenphosphate + Diphosphate in the cytosol. Methionine Adenosyltransferase (EC 2.5.1.6), encoded by SDAG_RS13160. Rhea 21083; KEGG R00177; MetaNetX MNXR101407.
- L-Methionine Sulfoxide + Reduced thioredoxin <=> Water + L-methionine + Oxidized thioredoxin in the cytosol. L-methionine-S-oxide reductase, reversible (EC 1.8.4.13, 1.8.4.14), encoded by SDAG_RS17280 or SDAG_RS11130. MetaNetX MNXR83306.
- O-Acetyl-L-serine + Reduced thioredoxin + thiosulfate(2-) <=> Acetate + L-cysteine + proton + Sulfite + Oxidized thioredoxin in the cytosol. cysteine synthase (Thiosulfate) (EC 2.5.1.47), encoded by SDAG_RS06830 or SDAG_RS17840. MetaNetX MNXR82091.
- L-cysteine + Water => Hydrogen sulfide + Ammonium + Pyruvate in the cytosol. Cysteine Desulfhydrase (EC 4.4.1.1), encoded by SDAG_RS19425 or SDAG_RS18990. MetaNetX MNXR82085.
- O-Acetyl-L-serine + Hydrogen sulfide => Acetate + L-cysteine + proton in the cytosol. cysteine synthase (EC 2.5.1.47), encoded by 585148.3.1975_8.peg or 585148.3.38_5.peg. MetaNetX MNXR30965.
- O-Acetyl-L-homoserine + L-cysteine => Acetate + L-cystathionine + proton in the cytosol. O-Acetyl-L-homoserine succinate-lyase (adding cysteine) (EC 2.5.1.48), encoded by 585148.3.1875.peg. MetaNetX MNXR79604.
- 5 Methyltetrahydropteroyltri L glutamate + L-homocysteine => L-methionine + Tetrahydropteroyltri L glutamate in the cytosol. 5 methyltetrahydropteroyltriglutamate homocysteine S methyltransferase (EC 2.1.1.14), encoded by 585148.3.1872_18.peg. MetaNetX MNXR7613.
- Acetyl-CoA + L-homoserine <=> O-Acetyl-L-homoserine + Coenzyme A in the cytosol. homoserine O-trans-acetylase (EC 2.3.1.31), encoded by 585148.3.2526.peg. MetaNetX MNXR3046.
- Acetyl-CoA + L-serine => O-Acetyl-L-serine + Coenzyme A in the cytosol. Serine acetyltransferase (EC 2.3.1.30), encoded by 585148.3.54_1.peg or 585148.3.916_3.peg. MetaNetX MNXR4808.
- L-serine => Ammonium + Pyruvate in the cytosol. L-Serine Ammonia-Lyase Ec:4.3.1.17, encoded by SDAG_RS16660 and SDAG_RS16665. MetaNetX MNXR84190.